# Cardiolipin Biosynthesis CL(i-15:0/i-20:0/i-22:0/25:0) (PW557321)

Organism: Mus musculus
Category: Metabolic
Propagated by homology from PW502779

## Summary
Cardiolipin (CL) is an important component of the inner mitochondrial membrane where it constitutes about 20% of the total lipid composition. It is essential for the optimal function of numerous enzymes that are involved in mitochondrial energy metabolism (Wikipedia). Cardiolipin biosynthesis occurs mainly in the mitochondria, but there also exists an alternative synthesis route for CDP-diacylglycerol that takes place in the endoplasmic reticulum. This second route may supplement this pathway. All membrane-localized enzymes are coloured dark green in the image. First, dihydroxyacetone phosphate (or glycerone phosphate) from glycolysis is used by the cytosolic enzyme glycerol-3-phosphate dehydrogenase [NAD(+)] to synthesize sn-glycerol 3-phosphate. Second, the mitochondrial outer membrane enzyme glycerol-3-phosphate acyltransferase esterifies an acyl-group to the sn-1 position of sn-glycerol 3-phosphate to form 1-acyl-sn-glycerol 3-phosphate (lysophosphatidic acid or LPA). Third, the enzyme 1-acyl-sn-glycerol-3-phosphate acyltransferase converts LPA into phosphatidic acid (PA or 1,2-diacyl-sn-glycerol 3-phosphate) by esterifying an acyl-group to the sn-2 position of the glycerol backbone. PA is then transferred to the inner mitochondrial membrane to continue cardiolipin synthesis. Fourth, magnesium-dependent phosphatidate cytidylyltransferase catalyzes the conversion of PA into CDP-diacylglycerol. Fifth, CDP-diacylglycerol--glycerol-3-phosphate 3-phosphatidyltransferase synthesizes phosphatidylglycerophosphate (PGP). Sixth, phosphatidylglycerophosphatase and protein-tyrosine phosphatase dephosphorylates PGP to form phosphatidylglycerol (PG). Last, cardiolipin synthase catalyzes the synthesis of cardiolipin by transferring a phosphatidyl group from a second CDP-diacylglycerol to PG. It requires a divalent metal cation cofactor.

## Proteins
Glycerol-3-phosphate dehydrogenase [NAD(+)], cytoplasmic (Gpd1, P13707); Glycerol-3-phosphate dehydrogenase [NAD(+)], cytoplasmic (Gpd1, Q5DTS5); 1-Acyl-sn-glycerol-3-phosphate acyltransferase epsilon (Agpat5, Q9D1E8); 1-acyl-sn-glycerol-3-phosphate acyltransferase epsilon (Agpat5, Q8CGN6); Phosphatidate cytidylyltransferase 2 (Cds2, Q99L43); Phosphatidate cytidylyltransferase 2 (Cds2, Q6NSU1); CDP-diacylglycerol--glycerol-3-phosphate 3-phosphatidyltransferase, mitochondrial (Pgs1, Q8BHF7); CDP-diacylglycerol--glycerol-3-phosphate 3-phosphatidyltransferase, mitochondrial (Pgs1, Q8R4R7); Phosphatidylglycerophosphatase and protein-tyrosine phosphatase 1 (Ptpmt1, Q66GT5); Phosphatidylglycerophosphatase and protein-tyrosine phosphatase 1 (Ptpmt1, Q9D622); Glycerol-3-phosphate acyltransferase; Cardiolipin synthase

## Genes in the diagram
Gpam, Crls1

## Metabolites
CDP-DG(i-15:0/i-20:0); Coenzyme A; Cytidine monophosphate; Cytidine triphosphate; Dihydroxyacetone phosphate; Glycerol 3-phosphate; Hydrogen Ion; Isoeicosanoyl-CoA; Isopentadecanoyl-CoA; LysoPA(i-15:0/0:0); NAD; NADH; PG(16:0/16:0); Phosphate; Pyrophosphate; Water

## Reactions among these elements
1. Dihydroxyacetone phosphate + NADH => Glycerol 3-phosphate + NAD; catalysed by Glycerol-3-phosphate dehydrogenase [NAD(+)], cytoplasmic (Gpd1)
2. Isopentadecanoyl-CoA + Glycerol 3-phosphate => Coenzyme A + LysoPA(i-15:0/0:0); catalysed by Glycerol-3-phosphate acyltransferase